pentose phosphate pathway (oxidative branch) I in Enterococcus faecalis
Subsystem of KB1 (AGStecher/OMM12-Resource), a genome-scale metabolic model of Enterococcus faecalis. It holds 6 reactions and 3 genes.

- NADP + D-glucose-6-phosphate <-> H+ + NADPH + 6-phospho-D-glucono-1-5-lactone in the cytosol. D-glucose-6-phosphate:NADP+ 1-oxidoreductase (EC 1.1.1.49), encoded by QQR11709_1.
- H2O + 6-phospho-D-glucono-1-5-lactone -> H+ + 6-Phospho-D-gluconate in the cytosol. 6-Phospho-D-glucono-1,5-lactone lactonohydrolase (EC 3.1.1.31), encoded by QQR12443_1.
- NADP + 6-Phospho-D-gluconate -> CO2 + NADPH + D-Ribulose5-phosphate in the cytosol. 6-Phospho-D-gluconate:NADP+ 2-oxidoreductase (decarboxylating) (EC 1.1.1.44), encoded by QQR11748_1.
- NAD + 6-Phospho-D-gluconate -> CO2 + NADH + D-Ribulose5-phosphate in the cytosol. rxn11040 (EC 1.1.1.44), encoded by QQR11748_1.
- NADP + beta-D-Glucose 6-phosphate <-> H+ + NADPH + 6-phospho-D-glucono-1-5-lactone in the cytosol. beta-D-Glucose-6-phosphate:NADP+ 1-oxoreductase (EC 1.1.1.49), encoded by QQR11709_1.
- NADP + 6-O-phosphonato-alpha-D-glucopyranose <-> H+ + NADPH + 6-phospho-D-glucono-1-5-lactone in the cytosol. D-glucose-6-phosphate:NADP+ 1-oxidoreductase (EC 1.1.1.49), encoded by QQR11709_1.

Genes: QQR11709_1, QQR11748_1, QQR12443_1